# Taurine and hypotaurine metabolism - Bradyrhizobium brasilense 5G1B
KEGG pathway baut00430
Organism: Bradyrhizobium brasilense 5G1B (Prokaryotes > Bacteria > Alphaproteobacteria > Bradyrhizobium)
Genes are placed on KEGG's reference pathway by orthology. The organism may not use every step.
Class: Metabolism > Metabolism of other amino acids

## Reactions
Acetyl phosphate <=> Acetate. ATP + Acetate <=> ADP + Acetyl phosphate (R00315, EC 2.7.2.1). Catalysed by acetate kinase: QA635_21900.
L-Glutamate => 2-Oxoglutarate. L-Glutamate + NAD+ + H2O <=> 2-Oxoglutarate + Ammonia + NADH + H+ (R00243, EC 1.4.1.2). Catalysed by glutamate dehydrogenase: QA635_41300.
Taurine => 5-L-Glutamyl-taurine. (5-L-Glutamyl)-peptide + Taurine <=> Peptide + 5-L-Glutamyl-taurine (R01687, EC 2.3.2.2). Catalysed by gamma-glutamyltranspeptidase / glutathione hydrolase: ggt (QA635_00340), ggt (QA635_01405), QA635_09435, ggt (QA635_10120), QA635_12000, ggt (QA635_25550), QA635_26765, QA635_29160.
L-Alanine <=> Pyruvate. L-Alanine + NAD+ + H2O <=> Pyruvate + Ammonia + NADH + H+ (R00396, EC 1.4.1.1). Catalysed by alanine dehydrogenase: ald (QA635_09865), ald (QA635_34775).

## Compounds on the reference map, across all species
Pyruvate; Acetyl-CoA; L-Glutamate; 2-Oxoglutarate; Acetate; L-Alanine; Acetaldehyde; Sulfite; L-Cysteine; Acetyl phosphate; Taurine; L-Cysteate; Hypotaurine; Sulfoacetaldehyde; 3-Sulfino-L-alanine; Cysteamine; Taurocyamine; N-Phosphotaurocyamine; Taurocholate; 2-Hydroxyethanesulfonate; 5-L-Glutamyl-taurine; Aminoacetaldehyde; Sulfoacetate; Sulfoacetyl-CoA

## Related pathways
Cysteine and methionine metabolism; Cyanoamino acid metabolism; Glutathione metabolism; Pyruvate metabolism; Sulfur metabolism
